Gut microbiome atlas model msp_0974c: Glycerolipid metabolism
Organism: Gemella sanguinis (metagenomic species pangenome msp_0974c)
10 reactions.
The model file names no subsystems; reactions are grouped by the subsystem or pathway that their identifiers have in BiGG, VMH, KEGG or MetaCyc, so a group may be only a fragment of its pathway.

- NADH + H+ + D-Glyceraldehyde → NAD + Glycerol in the cytosol. Glycerol:NAD+ oxidoreductase (EC 1.1.1.1, 1.1.1.2, 1.1.1.21, 1.1.1.72), no gene assigned.
- ATP + Glycerol → ADP + Glycerol-3-phosphate in the cytosol. ATP:glycerol 3-phosphotransferase (EC 2.7.1.30), no gene assigned.
- Glycerol-3-phosphate + Acyl-CoA → CoA + 1-Acyl-sn-glycerol 3-phosphate in the cytosol. acyl-CoA:sn-glycerol-3-phosphate 1-O-acyltransferase (EC 2.3.1.15), no gene assigned.
- 1-Acyl-sn-glycerol 3-phosphate + Acyl-CoA → CoA + 1,2-diacyl-sn-glycerol 3-phosphate in the cytosol. 1-acylglycerol-3-phosphate O-acyltransferase (EC 2.3.1.51), no gene assigned.
- NADPH + H+ + D-Glyceraldehyde → NADP + Glycerol in the cytosol. Glycerol:NADP+ oxidoreductase (EC 1.1.1.1, 1.1.1.2, 1.1.1.21, 1.1.1.72), no gene assigned.
- H2O + NAD + D-Glyceraldehyde → NADH + 2 H+ + Glycerate in the cytosol. D-Glyceraldehyde:NAD+ oxidoreductase (EC 1.2.1.3), no gene assigned.
- ATP + 1,2-Diacyl-sn-glycerol → ADP + 1,2-diacyl-sn-glycerol 3-phosphate in the cytosol. ATP:1,2-diacylglycerol 3-phosphotransferase (EC 2.7.1.107), no gene assigned.
- UDP-glucose + 1,2-Diacyl-sn-glycerol ⇌ UDP + Glcbeta1->3acyl2Gro in the cytosol. UDPglucose:1,2-diacylglycerol 3-D-glucosyltransferase (EC 2.4.1.157), no gene assigned.
- UDP-glucose + Glcbeta1->3acyl2Gro ⇌ UDP + Diglucosyl-diacylglycerol in the cytosol. Diglucosyl diacylglycerol synthase (EC 2.4.1.-), no gene assigned.
- H2O + DGDG → Galactose + MGDG in the cytosol. Digalactosyl-diacylglycerol galactohydrolase (EC 3.2.1.22), no gene assigned.